28445.10 (emmamglass/ProbioticsAndWomensHealth): Amino sugar and nucleotide sugar metabolism
Organism: Mycobacterium intermedium
13 reactions and 17 genes.
The model file names no subsystems; reactions are grouped by the subsystem or pathway that their identifiers have in BiGG, VMH, KEGG or MetaCyc, so a group may be only a fragment of its pathway.
Gene identifiers with a prefix, such as afi:Acife_2067, appear to be sequence matches in KEGG and can belong to other species.

- CDP-4-dehydro-3,6-dideoxy-D-glucose + NAD + H2O ⇌ NADH + CDP-4-dehydro-6-deoxy-D-glucose + H+ in the cytosol. CDP-4-dehydro-3,6-dideoxy-D-glucose:NAD+ 3-oxydoreductase (EC 1.17.1.1), encoded by afi:Acife_2067.
- NADP + H2O + CDP-4-dehydro-3,6-dideoxy-D-glucose ⇌ NADPH + H+ + CDP-4-dehydro-6-deoxy-D-glucose in the cytosol. CDP-4-dehydro-3,6-dideoxy-D-glucose:NADP+ 3-oxydoreductase (EC 1.17.1.1), encoded by afi:Acife_2067.
- Chitobiose + H2O ⇌ 2 N-Acetyl-beta-D-glucosamine in the cytosol. chitobiose N-acetylglucosaminohydrolase (EC 3.2.1.52), encoded by aak:AA2016_0161 or mtu:Rv0237 or rbar:AWN76_000305 or rmr:Rmar_0925 or aaxa:NCTC10138_00181 or pth:PTH_2281.
- NADP + UDP-MurNAc ⇌ UDP-N-acetylglucosamine enolpyruvate + NADPH + H+ in the cytosol. UDP-N-acetylmuramate:NADP+ oxidoreductase (EC 1.1.1.158, 1.3.1.98), encoded by mkn:MKAN_18315.
- UDP-MurNAc + NAD ⇌ NADH + H+ + UDP-N-acetylglucosamine enolpyruvate in the cytosol. UDP-N-acetylmuramate:NADP+ oxidoreductase (EC 1.1.1.158, 1.3.1.98), encoded by mkn:MKAN_18315.
- UDP-L-Ara4FN + H+ + Undecaprenylphosphate ⇌ Undecaprenyl phosphate alpha-L-Ara4FN + UDP in the cytosol. Udp-4-Deoxy-4-Formamido-L-Arabinose:Undecaprenyl-Phosphate 4-Deoxy-4-Formamido-L-Arabinosyltransferase (EC 2.4.2.-, 2.7.8.30), encoded by dax:FDQ92_14875.
- CDP-glucose → CDP-4-dehydro-6-deoxy-D-glucose + H2O in the cytosol. CDPglucose 4,6-hydro-lyase (EC 4.2.1.45), encoded by saci:Sinac_3926 or mmi:MMAR_2336.
- 2-acetamido-3-O-[(1R)-1-carboxylatoethyl]-2-deoxy-6-O-phosphonato-beta-D-glucopyranose + H2O ⇌ D-Lactate + N-Acetyl-D-glucosamine 6-phosphate in the cytosol. N-Acetylmuramate 6-Phosphate Hydro-Lyase (N-Acetyl-D-Glucosamine 6-Phosphate Forming) (EC 4.2.1.126), encoded by mnv:MNVI_23850.
- N-Acetyl-D-glucosamine 6-phosphate + H2O ⇌ Acetate + D-Glucosamine phosphate in the cytosol. N-Acetyl-D-glucosamine-6-phosphate amidohydrolase (EC 3.5.1.25), encoded by acti:UA75_30020 or mkn:MKAN_20650.
- D-Glucosamine phosphate ⇌ D-Glucosamine1-phosphate in the cytosol. Phosphoglucosamine Mutase (EC 5.4.2.10), encoded by mkn:MKAN_20105.
- D-Glucosamine1-phosphate + Acetyl-CoA → CoA + H+ + N-Acetyl-D-glucosamine1-phosphate in the cytosol. Glucosamine-1-Phosphate N-Acetyltransferase (EC 2.3.1.157), encoded by mkn:MKAN_08500.
- N-Acetyl-D-glucosamine1-phosphate + UTP ⇌ PPi + UDP-N-acetylglucosamine in the cytosol. Udp-N-Acetylglucosamine Diphosphorylase (EC 2.7.7.23), encoded by mkn:MKAN_08500.
- UDP-N-acetylglucosamine + Phosphoenolpyruvate → UDP-N-acetylglucosamine enolpyruvate + Phosphate in the cytosol. Phosphoenolpyruvate:Udp-N-Acetyl-D-Glucosamine 1-Carboxyvinyl-Transferase (EC 2.5.1.7), encoded by mpa:MAP_2447c.